SGB_021 (petemeng/metagenomics-best-practices): inulin degradation
Organism: an organism or community that the file does not name
5 reactions and 1 gene.

- H2O + Melitose → D-Fructose + Melibiose in the cytosol. Raffinose fructohydrolase (EC 3.2.1.26, 3.2.1.48), encoded by SGB_021__k141_37767_2.
- H2O + Stachyose → D-Fructose + Manninotriose in the cytosol. Stachyose fructohydrolase (EC 3.2.1.26, 3.2.1.48), encoded by SGB_021__k141_37767_2.
- H2O + 6-Phosphosucrose → D-glucose-6-phosphate + D-Fructose in the cytosol. Sucrose 6-phosphate fructohydrolase (EC 3.2.1.26, 3.2.1.48), encoded by SGB_021__k141_37767_2.
- H2O + Sucrose → ALPHA-D-GLUCOSE + FRUCTOSE in the cytosol. sucrose alpha-glucohydrolase (EC 3.2.1.26, 3.2.1.48), encoded by SGB_021__k141_37767_2.
- H2O + 6-Phosphosucrose → 6-O-phosphonato-alpha-D-glucopyranose + FRUCTOSE in the cytosol. R06102 (EC 3.2.1.26, 3.2.1.48), encoded by SGB_021__k141_37767_2.